One subsystem of AGORA2 Salmonella enterica subsp enterica serovar Enteritidis str CDC 2010K 1457, a genome-scale metabolic model of Salmonella enterica subsp enterica serovar Enteritidis str CDC 2010K 1457, version 2.01: 4 reactions and 3 genes.

1. Dimethylallyltranstransferase, EC 2.5.1.1
   Dimethylallyl diphosphate + Isopentenyl diphosphate → Geranyl diphosphate + Diphosphate  (cytosol)
   Genes: SEEE1457_RS29585 and SEEE1457_RS25030 and unknown genes

2. Geranyltranstransferase, EC 2.5.1.10
   Geranyl diphosphate + Isopentenyl diphosphate → Farnesyl diphosphate + Diphosphate  (cytosol)
   Genes: unknown gene and SEEE1457_RS29585 and SEEE1457_RS25030 and unknown gene

3. Farnesyltranstransferase, EC 2.5.1.29
   Farnesyl diphosphate + Isopentenyl diphosphate → 2-trans,6-trans,10-trans-geranylgeranyl diphosphate(3-) + Diphosphate  (cytosol)
   Genes: SEEE1457_RS25030

4. Farnesyltranstransferase (Trans, Trans, Cis-Geranylgeranyl Diphosphate-Generating), EC 2.5.1.-
   Farnesyl diphosphate + Isopentenyl diphosphate → Diphosphate + trans,trans,cis-Geranylgeranyl diphosphate  (cytosol)
   Genes: SEEE1457_RS26690

Genes: SEEE1457_RS29585, SEEE1457_RS25030, SEEE1457_RS26690

Subsystem: Cholesterol metabolism